Biosynthesis of cofactors - Candidatus Sulfurimonas marisnigri
KEGG pathway smas01240
Organism: Candidatus Sulfurimonas marisnigri (Prokaryotes > Bacteria > Campylobacterota > Sulfurimonas)
Genes are placed on KEGG's reference pathway by orthology. The organism may not use every step.
Class: Pathway map

Heme biosynthesis, plants and bacteria, glutamate => heme (module M00121, complete in this genome)
Step 1: L-Glutamate => L-Glutamyl-tRNA(Glu). tRNA(Glu) + L-Glutamate + ATP <=> L-Glutamyl-tRNA(Glu) + Diphosphate + AMP (R05578, EC 6.1.1.17). Catalysed by glutamyl-tRNA synthetase: HUE87_00720, HUE87_06620.
Step 2: L-Glutamyl-tRNA(Glu) => (S)-4-Amino-5-oxopentanoate. L-Glutamyl-tRNA(Glu) + NADPH + H+ <=> (S)-4-Amino-5-oxopentanoate + tRNA(Glu) + NADP+ (R04109, EC 1.2.1.70). Catalysed by glutamyl-tRNA reductase: HUE87_04970.
Step 3: (S)-4-Amino-5-oxopentanoate => 5-Aminolevulinate. 5-Aminolevulinate <=> (S)-4-Amino-5-oxopentanoate (R02272, EC 5.4.3.8). Catalysed by glutamate-1-semialdehyde 2,1-aminomutase: hemL (HUE87_06255), HUE87_11950.
Step 4: 5-Aminolevulinate => Porphobilinogen. 2 5-Aminolevulinate <=> Porphobilinogen + 2 H2O (R00036, EC 4.2.1.24). Catalysed by porphobilinogen synthase: hemB (HUE87_01700).
Step 5: Porphobilinogen => Hydroxymethylbilane. 4 Porphobilinogen + H2O <=> Hydroxymethylbilane + 4 Ammonia (R00084, EC 2.5.1.61). Catalysed by hydroxymethylbilane synthase: hemC (HUE87_04990).
Step 6: Hydroxymethylbilane => Uroporphyrinogen III. Hydroxymethylbilane <=> Uroporphyrinogen III + H2O (R03165, EC 4.2.1.75). Catalysed by uroporphyrinogen-III synthase: HUE87_01905.
Step 7: Uroporphyrinogen III => Coproporphyrinogen III. Uroporphyrinogen III <=> Coproporphyrinogen III + 4 CO2 (R03197, EC 4.1.1.37). Catalysed by uroporphyrinogen decarboxylase: HUE87_03600.
Step 8: Coproporphyrinogen III => Protoporphyrinogen IX. Coproporphyrinogen III + 2 S-Adenosyl-L-methionine <=> Protoporphyrinogen IX + 2 CO2 + 2 L-Methionine + 2 5'-Deoxyadenosine (R06895, EC 1.3.98.3). Catalysed by oxygen-independent coproporphyrinogen III oxidase: hemN (HUE87_03085).
Step 9: Protoporphyrinogen IX => Protoporphyrin. Protoporphyrinogen IX + 3 Acceptor <=> Protoporphyrin + 3 Reduced acceptor (R12605, EC 1.3.99.-). Catalysed by protoporphyrinogen IX oxidase: HUE87_01725.
Step 10: Protoporphyrin => Heme. Protoporphyrin + Fe2+ <=> Heme + 2 H+ (R00310, EC 4.98.1.1). Catalysed by protoporphyrin/coproporphyrin ferrochelatase: HUE87_05495.

Pyrimidine ribonucleotide biosynthesis, UMP => UDP/UTP,CDP/CTP (module M00052, complete in this genome)
Step 1: UMP <=> UDP. ATP + UMP <=> ADP + UDP (R00158, EC 2.7.4.22). Catalysed by uridylate kinase: HUE87_04440.
Step 2: UDP <=> UTP. ATP + UDP <=> ADP + UTP (R00156, EC 2.7.4.6). Catalysed by nucleoside-diphosphate kinase: ndk (HUE87_10535).
Step 3: UTP => CTP. ATP + UTP + Ammonia <=> ADP + Orthophosphate + CTP (R00571, EC 6.3.4.2). Catalysed by CTP synthase: HUE87_12445. Alternatively: ATP + UTP + L-Glutamine + H2O <=> ADP + Orthophosphate + CTP + L-Glutamate (R00573, EC 6.3.4.2). Catalysed by CTP synthase: HUE87_12445.
Step 4: CTP <=> CDP. ATP + CDP <=> ADP + CTP (R00570, EC 2.7.4.6). Catalysed by nucleoside-diphosphate kinase: ndk.

NAD biosynthesis, aspartate => quinolinate => NAD (module M00115, complete in this genome)
Step 1: L-Aspartate => Iminoaspartate. L-Aspartate + Oxygen <=> Iminoaspartate + Hydrogen peroxide (R00481, EC 1.4.3.16). Catalysed by L-aspartate oxidase: nadB (HUE87_01890).
Step 2: Iminoaspartate => Quinolinate. Quinolinate + 2 H2O + Orthophosphate <=> Iminoaspartate + Glycerone phosphate (R04292, EC 2.5.1.72). Catalysed by quinolinate synthase: nadA (HUE87_04065).
Step 3: Quinolinate => Nicotinate D-ribonucleotide. Nicotinate D-ribonucleotide + Diphosphate + CO2 <=> Quinolinate + 5-Phospho-alpha-D-ribose 1-diphosphate (R03348, EC 2.4.2.19). Catalysed by nicotinate-nucleotide pyrophosphorylase (carboxylating): HUE87_04070.
Step 4: Nicotinate D-ribonucleotide => Deamino-NAD+. ATP + Nicotinate D-ribonucleotide <=> Diphosphate + Deamino-NAD+ (R03005, EC 2.7.7.18). Catalysed by nicotinate-nucleotide adenylyltransferase: nadD (HUE87_10430).
Step 5: Deamino-NAD+ => NAD+. ATP + Deamino-NAD+ + Ammonia <=> AMP + Diphosphate + NAD+ (R00189, EC 6.3.1.5). Catalysed by NAD+ synthase: HUE87_04930.

Coenzyme A biosynthesis, pantothenate => CoA (module M00120, complete in this genome)
Step 1: Pantothenate => D-4'-Phosphopantothenate. ATP + Pantothenate <=> ADP + D-4'-Phosphopantothenate (R03018, EC 2.7.1.33). Catalysed by type III pantothenate kinase: HUE87_05155.
Step 2: D-4'-Phosphopantothenate => (R)-4'-Phosphopantothenoyl-L-cysteine. CTP + D-4'-Phosphopantothenate + L-Cysteine <=> CMP + Diphosphate + (R)-4'-Phosphopantothenoyl-L-cysteine (R04231, EC 6.3.2.5). Catalysed by phosphopantothenoylcysteine decarboxylase / phosphopantothenate---cysteine ligase: coaBC (HUE87_05865).
Step 3: (R)-4'-Phosphopantothenoyl-L-cysteine => Pantetheine 4'-phosphate. (R)-4'-Phosphopantothenoyl-L-cysteine <=> Pantetheine 4'-phosphate + CO2 (R03269, EC 4.1.1.36). Catalysed by phosphopantothenoylcysteine decarboxylase / phosphopantothenate---cysteine ligase: coaBC.
Step 4: Pantetheine 4'-phosphate => Dephospho-CoA. ATP + Pantetheine 4'-phosphate <=> Diphosphate + Dephospho-CoA (R03035, EC 2.7.7.3). Catalysed by pantetheine-phosphate adenylyltransferase: coaD (HUE87_06805).
Step 5: Dephospho-CoA => CoA. ATP + Dephospho-CoA <=> ADP + CoA (R00130, EC 2.7.1.24). Catalysed by dephospho-CoA kinase: HUE87_12250.

Biotin biosynthesis, pimeloyl-ACP/CoA => biotin (module M00123, complete in this genome)
Step 1: Pimeloyl-[acyl-carrier protein] => 8-Amino-7-oxononanoate. Pimeloyl-[acyl-carrier protein] + L-Alanine <=> 8-Amino-7-oxononanoate + Acyl-carrier protein + CO2 (R10124, EC 2.3.1.47). Catalysed by 8-amino-7-oxononanoate synthase: HUE87_11200.
Step 2: New starting compound: Pimeloyl-CoA => 8-Amino-7-oxononanoate. Pimeloyl-CoA + L-Alanine <=> 8-Amino-7-oxononanoate + CoA + CO2 (R03210, EC 2.3.1.47). Catalysed by 8-amino-7-oxononanoate synthase: HUE87_11200.
Step 3: 8-Amino-7-oxononanoate => 7,8-Diaminononanoate. S-Adenosyl-L-methionine + 8-Amino-7-oxononanoate <=> S-Adenosyl-4-methylthio-2-oxobutanoate + 7,8-Diaminononanoate (R03231, EC 2.6.1.62). Catalysed by adenosylmethionine---8-amino-7-oxononanoate aminotransferase: HUE87_08205.
Step 4: 7,8-Diaminononanoate => Dethiobiotin. ATP + 7,8-Diaminononanoate + CO2 <=> ADP + Orthophosphate + Dethiobiotin (R03182, EC 6.3.3.3). Catalysed by dethiobiotin synthetase: bioD (HUE87_02135).
Step 5: Dethiobiotin => Biotin. Dethiobiotin + Sulfur donor + 2 S-Adenosyl-L-methionine + 2 e- + 2 H+ <=> Biotin + 2 L-Methionine + 2 5'-Deoxyadenosine (R01078, EC 2.8.1.6). Catalysed by biotin synthase: HUE87_12000.

Molybdenum cofactor biosynthesis, GTP => molybdenum cofactor (module M00880, complete in this genome)
Step 1: GTP => (8S)-3',8-Cyclo-7,8-dihydroguanosine 5'-triphosphate. GTP + S-Adenosyl-L-methionine + Reduced acceptor <=> (8S)-3',8-Cyclo-7,8-dihydroguanosine 5'-triphosphate + 5'-Deoxyadenosine + L-Methionine + Acceptor (R09394, EC 4.1.99.22). Catalysed by GTP 3',8-cyclase: moaA (HUE87_11415).
Step 2: (8S)-3',8-Cyclo-7,8-dihydroguanosine 5'-triphosphate => Precursor Z. (8S)-3',8-Cyclo-7,8-dihydroguanosine 5'-triphosphate + H2O <=> Precursor Z + Diphosphate (R11372, EC 4.6.1.17). Catalysed by cyclic pyranopterin monophosphate synthase: moaC (HUE87_12140).
Step 3: Precursor Z => Molybdopterin. Precursor Z + 2 Thiocarboxy-[sulfur-carrier protein] <=> Molybdopterin + 2 Sulfur-carrier protein (R09395, EC 2.8.1.12). Catalysed by molybdopterin synthase catalytic subunit: HUE87_01005.
Step 4: Molybdopterin => Adenylated molybdopterin. ATP + Molybdopterin <=> Diphosphate + Adenylated molybdopterin (R09726, EC 2.7.7.75). Catalysed by molybdopterin adenylyltransferase: mog (HUE87_06105).
Step 5: Adenylated molybdopterin => Molybdoenzyme molybdenum cofactor. Adenylated molybdopterin + Molybdate <=> Molybdoenzyme molybdenum cofactor + AMP + H2O (R09735, EC 2.10.1.1). Catalysed by molybdopterin molybdotransferase: HUE87_01010, HUE87_07170, HUE87_11400.

Menaquinone biosynthesis, modified futalosine pathway (module M00931, complete in this genome)
Step 1: Chorismate => 3-[(1-Carboxyvinyl)oxy]benzoate. Chorismate <=> 3-[(1-Carboxyvinyl)oxy]benzoate + H2O (R10666, EC 4.2.1.151). Catalysed by chorismate dehydratase: HUE87_00995.
Step 2: 3-[(1-Carboxyvinyl)oxy]benzoate => 6-Amino-6-deoxyfutalosine. S-Adenosyl-L-methionine + 3-[(1-Carboxyvinyl)oxy]benzoate + H2O <=> 6-Amino-6-deoxyfutalosine + L-Methionine + HCO3- (R10667, EC 2.5.1.120). Catalysed by aminodeoxyfutalosine synthase: mqnE (HUE87_09410).
Step 3: 6-Amino-6-deoxyfutalosine => Dehypoxanthine futalosine. 6-Amino-6-deoxyfutalosine + H2O <=> Dehypoxanthine futalosine + Adenine (R10668, EC 3.2.2.30). Catalysed by adenosylhomocysteine/aminodeoxyfutalosine nucleosidase: HUE87_08560.
Step 4: Dehypoxanthine futalosine => Cyclic dehypoxanthine futalosine. Dehypoxanthine futalosine + S-Adenosyl-L-methionine <=> Cyclic dehypoxanthine futalosine + 5'-Deoxyadenosine + L-Methionine (R08588, EC 1.21.98.1). Catalysed by cyclic dehypoxanthinyl futalosine synthase: HUE87_01800.
Step 5: Cyclic dehypoxanthine futalosine => 1,4-Dihydroxy-6-naphthoate. Cyclic dehypoxanthine futalosine <=> 1,4-Dihydroxy-6-naphthoate + Glycerone (R08589, EC 4.1.99.29). Catalysed by 5,8-dihydroxy-2-naphthoate synthase: HUE87_12090.

Adenine ribonucleotide biosynthesis, IMP => ADP,ATP (module M00049, complete in this genome)
Step 1: IMP => N6-(1,2-Dicarboxyethyl)-AMP. GTP + IMP + L-Aspartate <=> GDP + Orthophosphate + N6-(1,2-Dicarboxyethyl)-AMP (R01135, EC 6.3.4.4). Catalysed by adenylosuccinate synthase: HUE87_11630.
Step 2: N6-(1,2-Dicarboxyethyl)-AMP => AMP. N6-(1,2-Dicarboxyethyl)-AMP <=> Fumarate + AMP (R01083, EC 4.3.2.2). Catalysed by adenylosuccinate lyase: HUE87_12515.
Step 3: AMP => ADP. ATP + AMP <=> 2 ADP (R00127, EC 2.7.4.3). Catalysed by adenylate kinase: adk (HUE87_06420), HUE87_06430.
Step 4: ADP => ATP. ATP + NDP <=> ADP + Nucleoside triphosphate (R00331, EC 2.7.4.6). Catalysed by nucleoside-diphosphate kinase: ndk.

Pimeloyl-ACP biosynthesis, BioC-BioH pathway, malonyl-ACP => pimeloyl-ACP (module M00572, partly present)
Step 1: Malonyl-[acyl-carrier protein] => Malonyl-[acp] methyl ester. S-Adenosyl-L-methionine + Malonyl-[acyl-carrier protein] <=> S-Adenosyl-L-homocysteine + Malonyl-[acp] methyl ester (R09543, EC 2.1.1.197). Catalysed by malonyl-CoA O-methyltransferase: HUE87_12350.
Step 2: Malonyl-[acp] methyl ester => 3-Ketoglutaryl-[acp] methyl ester. Malonyl-[acp] methyl ester + Malonyl-[acyl-carrier protein] <=> 3-Ketoglutaryl-[acp] methyl ester + CO2 + Acyl-carrier protein (R10115, EC 2.3.1.179). Catalysed by 3-oxoacyl-[acyl-carrier-protein] synthase II: HUE87_10000.
Step 3: 3-Ketoglutaryl-[acp] methyl ester => 3-Hydroxyglutaryl-[acp] methyl ester. 3-Ketoglutaryl-[acp] methyl ester + NADPH + H+ <=> 3-Hydroxyglutaryl-[acp] methyl ester + NADP+ (R10116, EC 1.1.1.100). Catalysed by 3-oxoacyl-[acyl-carrier protein] reductase: fabG (HUE87_10010).
Step 4: 3-Hydroxyglutaryl-[acp] methyl ester => Enoylglutaryl-[acp] methyl ester. 3-Hydroxyglutaryl-[acp] methyl ester <=> Enoylglutaryl-[acp] methyl ester + H2O (R10117, EC 4.2.1.59). Catalysed by 3-hydroxyacyl-[acyl-carrier-protein] dehydratase: fabZ (HUE87_09135).
Step 5: Enoylglutaryl-[acp] methyl ester => Glutaryl-[acp] methyl ester. Enoylglutaryl-[acp] methyl ester + NADPH + H+ <=> Glutaryl-[acp] methyl ester + NADP+ (R10118, EC 1.3.1.10). Catalysed by enoyl-[acyl-carrier protein] reductase I: fabI (HUE87_10410).
Step 6: Glutaryl-[acp] methyl ester => 3-Ketopimeloyl-[acp] methyl ester. Glutaryl-[acp] methyl ester + Malonyl-[acyl-carrier protein] <=> 3-Ketopimeloyl-[acp] methyl ester + CO2 + Acyl-carrier protein (R10119, EC 2.3.1.179). Catalysed by 3-oxoacyl-[acyl-carrier-protein] synthase II: HUE87_10000.
Step 7: 3-Ketopimeloyl-[acp] methyl ester => 3-Hydroxypimeloyl-[acp] methyl ester. 3-Ketopimeloyl-[acp] methyl ester + NADPH + H+ <=> 3-Hydroxypimeloyl-[acp] methyl ester + NADP+ (R10120, EC 1.1.1.100). Catalysed by 3-oxoacyl-[acyl-carrier protein] reductase: fabG.
Step 8: 3-Hydroxypimeloyl-[acp] methyl ester => Enoylpimeloyl-[acp] methyl ester. 3-Hydroxypimeloyl-[acp] methyl ester <=> Enoylpimeloyl-[acp] methyl ester + H2O (R10121, EC 4.2.1.59). Catalysed by 3-hydroxyacyl-[acyl-carrier-protein] dehydratase: fabZ.
Step 9: Enoylpimeloyl-[acp] methyl ester => Pimeloyl-[acyl-carrier protein] methyl ester. Enoylpimeloyl-[acp] methyl ester + NADPH + H+ <=> Pimeloyl-[acyl-carrier protein] methyl ester + NADP+ (R10122, EC 1.3.1.10). Catalysed by enoyl-[acyl-carrier protein] reductase I: fabI.
Step 10: Pimeloyl-[acyl-carrier protein] methyl ester => Pimeloyl-[acyl-carrier protein]. Reaction R09725. No gene is listed for this step.

Riboflavin biosynthesis, plants and bacteria, GTP => riboflavin/FMN/FAD (module M00125, partly present)
Step 1: GTP => 2,5-Diamino-6-(5-phospho-D-ribosylamino)pyrimidin-4(3H)-one. GTP + 4 H2O <=> Formate + 2,5-Diamino-6-(5-phospho-D-ribosylamino)pyrimidin-4(3H)-one + 2 Orthophosphate (R00425, EC 3.5.4.25). Catalysed by GTP cyclohydrolase II: ribA (HUE87_01695); 3,4-dihydroxy 2-butanone 4-phosphate synthase / GTP cyclohydrolase II: HUE87_07135.
Step 2: 2,5-Diamino-6-(5-phospho-D-ribosylamino)pyrimidin-4(3H)-one => 5-Amino-6-(5'-phosphoribosylamino)uracil. 2,5-Diamino-6-(5-phospho-D-ribosylamino)pyrimidin-4(3H)-one + H2O <=> 5-Amino-6-(5'-phosphoribosylamino)uracil + Ammonia (R03459, EC 3.5.4.26). Catalysed by diaminohydroxyphosphoribosylaminopyrimidine deaminase / 5-amino-6-(5-phosphoribosylamino)uracil reductase: ribD (HUE87_04125).
Step 3: 5-Amino-6-(5'-phosphoribosylamino)uracil => 5-Amino-6-(5'-phospho-D-ribitylamino)uracil. 5-Amino-6-(5'-phospho-D-ribitylamino)uracil + NADP+ <=> 5-Amino-6-(5'-phosphoribosylamino)uracil + NADPH + H+ (R03458, EC 1.1.1.193). Catalysed by diaminohydroxyphosphoribosylaminopyrimidine deaminase / 5-amino-6-(5-phosphoribosylamino)uracil reductase: ribD.
Step 4: 5-Amino-6-(5'-phospho-D-ribitylamino)uracil => 5-Amino-6-(1-D-ribitylamino)uracil. Reaction R07280. No gene is listed for this step.
Step 5: New starting compound: D-Ribulose 5-phosphate => L-3,4-Dihydroxybutan-2-one 4-phosphate. D-Ribulose 5-phosphate <=> L-3,4-Dihydroxybutan-2-one 4-phosphate + Formate (R07281, EC 4.1.99.12). Catalysed by 3,4-dihydroxy 2-butanone 4-phosphate synthase / GTP cyclohydrolase II: HUE87_07135.
Step 6: 5-Amino-6-(1-D-ribitylamino)uracil + L-3,4-Dihydroxybutan-2-one 4-phosphate => 6,7-Dimethyl-8-(D-ribityl)lumazine. 5-Amino-6-(1-D-ribitylamino)uracil + L-3,4-Dihydroxybutan-2-one 4-phosphate <=> 6,7-Dimethyl-8-(D-ribityl)lumazine + 2 H2O + Orthophosphate (R04457, EC 2.5.1.78). Catalysed by 6,7-dimethyl-8-ribityllumazine synthase: HUE87_01785.
Step 7: 6,7-Dimethyl-8-(D-ribityl)lumazine => Riboflavin. 2 6,7-Dimethyl-8-(D-ribityl)lumazine <=> Riboflavin + 5-Amino-6-(1-D-ribitylamino)uracil (R00066, EC 2.5.1.9). Catalysed by riboflavin synthase: HUE87_11465.
Step 8: Riboflavin => FMN. ATP + Riboflavin <=> ADP + FMN (R00549, EC 2.7.1.26). Catalysed by riboflavin kinase / FMN adenylyltransferase: HUE87_08345.
Step 9: FMN => FAD. ATP + FMN <=> Diphosphate + FAD (R00161, EC 2.7.7.2). Catalysed by riboflavin kinase / FMN adenylyltransferase: HUE87_08345.

Siroheme biosynthesis, glutamyl-tRNA => siroheme (module M00846, partly present)
Step 1: L-Glutamyl-tRNA(Glu) => (S)-4-Amino-5-oxopentanoate. Reaction R04109 (HUE87_04970), as in step 2 of module M00121.
Step 2: (S)-4-Amino-5-oxopentanoate => 5-Aminolevulinate. Reaction R02272 (hemL, HUE87_11950), as in step 3 of module M00121.
Step 3: 5-Aminolevulinate => Porphobilinogen. Reaction R00036 (hemB), as in step 4 of module M00121.
Step 4: Porphobilinogen => Hydroxymethylbilane. Reaction R00084 (hemC), as in step 5 of module M00121.
Step 5: Hydroxymethylbilane => Uroporphyrinogen III. Reaction R03165 (HUE87_01905), as in step 6 of module M00121.
Step 6: Uroporphyrinogen III => Precorrin 2. 2 S-Adenosyl-L-methionine + Uroporphyrinogen III <=> 2 S-Adenosyl-L-homocysteine + Precorrin 2 (R03194, EC 2.1.1.107). Catalysed by uroporphyrin-III C-methyltransferase: cobA (HUE87_00840).
Step 7: Precorrin 2 => Sirohydrochlorin. Precorrin 2 + NAD+ <=> Sirohydrochlorin + NADH + H+ (R03947, EC 1.3.1.76). Catalysed by precorrin-2 dehydrogenase: HUE87_00845.
Step 8: Sirohydrochlorin => Siroheme. Reaction R02864. No gene is listed for this step.

De novo pyrimidine biosynthesis, glutamine (+ PRPP) => UMP (module M00051, partly present)
Step 1: L-Glutamine => Carbamoyl phosphate. 2 ATP + L-Glutamine + HCO3- + H2O <=> 2 ADP + Orthophosphate + L-Glutamate + Carbamoyl phosphate (R00575, EC 6.3.5.5). Catalysed by carbamoyl-phosphate synthase large subunit: carB (HUE87_09160); carbamoyl-phosphate synthase small subunit: carA (HUE87_11605).
Step 2: Carbamoyl phosphate => N-Carbamoyl-L-aspartate. Carbamoyl phosphate + L-Aspartate <=> Orthophosphate + N-Carbamoyl-L-aspartate (R01397, EC 2.1.3.2). Catalysed by aspartate carbamoyltransferase catalytic subunit: HUE87_02140.
Step 3: N-Carbamoyl-L-aspartate => (S)-Dihydroorotate. (S)-Dihydroorotate + H2O <=> N-Carbamoyl-L-aspartate (R01993, EC 3.5.2.3). Catalysed by dihydroorotase: pyrC (HUE87_03320), HUE87_05420.
Step 4: (S)-Dihydroorotate => Orotate. (S)-Dihydroorotate + Quinone <=> Orotate + Hydroquinone (R01868, EC 1.3.5.2). Catalysed by dihydroorotate dehydrogenase: HUE87_07440.
Step 5: Orotate + 5-Phospho-alpha-D-ribose 1-diphosphate => Orotidine 5'-phosphate. Orotidine 5'-phosphate + Diphosphate <=> Orotate + 5-Phospho-alpha-D-ribose 1-diphosphate (R01870, EC 2.4.2.10). Catalysed by orotate phosphoribosyltransferase: HUE87_12380.
Step 6: Orotidine 5'-phosphate => UMP. Orotidine 5'-phosphate <=> UMP + CO2 (R00965, EC 4.1.1.23). Catalysed by orotidine-5'-phosphate decarboxylase: pyrF (HUE87_09065).

Cobalamin biosynthesis, cobyrinate a,c-diamide => cobalamin (module M00122, partly present)
Step 1: Cob(II)yrinate a,c diamide => Adenosyl cobyrinate a,c diamide. Reaction R12184. No gene is listed for this step.
Step 2: Adenosyl cobyrinate a,c diamide => Adenosyl cobyrinate hexaamide. Adenosyl cobyrinate a,c diamide + 4 L-Glutamine + 4 ATP + 4 H2O <=> Adenosyl cobyrinate hexaamide + 4 L-Glutamate + 4 Orthophosphate + 4 ADP (R05225, EC 6.3.5.10). Catalysed by adenosylcobyric acid synthase: HUE87_00405.
Step 3: Adenosyl cobyrinate hexaamide => Adenosyl cobinamide. Reaction R07302. No gene is listed for this step.
Step 4: Adenosyl cobinamide => Adenosyl cobinamide phosphate. Adenosyl cobinamide + ATP <=> Adenosyl cobinamide phosphate + ADP (R05221, EC 2.7.1.156). Catalysed by adenosylcobinamide kinase / adenosylcobinamide-phosphate guanylyltransferase: HUE87_00395. Alternatively: Adenosyl cobinamide + GTP <=> Adenosyl cobinamide phosphate + GDP (R06558, EC 2.7.1.156). Catalysed by adenosylcobinamide kinase / adenosylcobinamide-phosphate guanylyltransferase: HUE87_00395.
Step 5: Adenosyl cobinamide phosphate => Adenosine-GDP-cobinamide. Adenosyl cobinamide phosphate + GTP <=> Adenosine-GDP-cobinamide + Diphosphate (R05222, EC 2.7.7.62). Catalysed by adenosylcobinamide kinase / adenosylcobinamide-phosphate guanylyltransferase: HUE87_00395.
Step 6: New starting compound: Dimethylbenzimidazole => N1-(5-Phospho-alpha-D-ribosyl)-5,6-dimethylbenzimidazole. Reaction R04148. No gene is listed for this step.
Step 7: N1-(5-Phospho-alpha-D-ribosyl)-5,6-dimethylbenzimidazole => alpha-Ribazole. N1-(5-Phospho-alpha-D-ribosyl)-5,6-dimethylbenzimidazole + H2O <=> alpha-Ribazole + Orthophosphate (R04594, EC 3.1.3.73). Catalysed by alpha-ribazole phosphatase: HUE87_00385.
Step 8: Adenosine-GDP-cobinamide + alpha-Ribazole => Cobamide coenzyme. Cobamide coenzyme + GMP <=> Adenosine-GDP-cobinamide + alpha-Ribazole (R05223, EC 2.7.8.26). Catalysed by adenosylcobinamide-GDP ribazoletransferase: HUE87_00390.

Pantothenate biosynthesis, valine/L-aspartate => pantothenate (module M00119, partly present)
Step 1: L-Valine <=> 3-Methyl-2-oxobutanoic acid. L-Valine + 2-Oxoglutarate <=> 3-Methyl-2-oxobutanoic acid + L-Glutamate (R01214, EC 2.6.1.42). Catalysed by branched-chain amino acid aminotransferase: HUE87_11115.
Step 2: 3-Methyl-2-oxobutanoic acid => 2-Dehydropantoate. 5,10-Methylenetetrahydrofolate + 3-Methyl-2-oxobutanoic acid + H2O <=> Tetrahydrofolate + 2-Dehydropantoate (R01226, EC 2.1.2.11). Catalysed by 3-methyl-2-oxobutanoate hydroxymethyltransferase: panB (HUE87_02510).
Step 3: 2-Dehydropantoate => (R)-Pantoate. Reaction R02472. No gene is listed for this step.
Step 4: New starting compound: L-Aspartate => beta-Alanine. L-Aspartate <=> beta-Alanine + CO2 (R00489, EC 4.1.1.11). Catalysed by aspartate 1-decarboxylase: HUE87_01375.
Step 5: (R)-Pantoate + beta-Alanine => Pantothenate. ATP + (R)-Pantoate + beta-Alanine <=> AMP + Diphosphate + Pantothenate (R02473, EC 6.3.2.1). Catalysed by pantoate--beta-alanine ligase: HUE87_01570.

C1-unit interconversion, prokaryotes (module M00140, partly present)
Step 1: Tetrahydrofolate => 5,10-Methylenetetrahydrofolate. 5,10-Methylenetetrahydrofolate + Glycine + H2O <=> Tetrahydrofolate + L-Serine (R00945, EC 2.1.2.1). Catalysed by glycine hydroxymethyltransferase: HUE87_08145.
Step 2: 5,10-Methylenetetrahydrofolate <=> 5,10-Methenyltetrahydrofolate. 5,10-Methylenetetrahydrofolate + NADP+ <=> 5,10-Methenyltetrahydrofolate + NADPH (R01220, EC 1.5.1.5). Catalysed by methylenetetrahydrofolate dehydrogenase (NADP+) / methenyltetrahydrofolate cyclohydrolase: folD (HUE87_06235).
Step 3: 5,10-Methenyltetrahydrofolate <=> 10-Formyltetrahydrofolate. 5,10-Methenyltetrahydrofolate + H2O <=> 10-Formyltetrahydrofolate + H+ (R01655, EC 3.5.4.9). Catalysed by methylenetetrahydrofolate dehydrogenase (NADP+) / methenyltetrahydrofolate cyclohydrolase: folD.
Step 4: 10-Formyltetrahydrofolate => Tetrahydrofolate. Reaction R00943. No gene is listed for this step.

Thiamine biosynthesis, archaea, AIR (+ NAD+) => TMP/TPP (module M00896, partly present)
Step 1: Glycine + NAD+ => ADP-5-ethyl-4-methylthiazole-2-carboxylate. Reaction R12026. No gene is listed for this step.
Step 2: ADP-5-ethyl-4-methylthiazole-2-carboxylate => 2-(2-Carboxy-4-methylthiazol-5-yl)ethyl phosphate. Reaction R10711. No gene is listed for this step.
Step 3: New starting compound: Aminoimidazole ribotide => 4-Amino-2-methyl-5-(phosphooxymethyl)pyrimidine. Aminoimidazole ribotide + S-Adenosyl-L-methionine <=> 4-Amino-2-methyl-5-(phosphooxymethyl)pyrimidine + 5'-Deoxyadenosine + L-Methionine + Formate + CO (R03472, EC 4.1.99.17). Catalysed by phosphomethylpyrimidine synthase: thiC (HUE87_09455).
Step 4: 4-Amino-2-methyl-5-(phosphooxymethyl)pyrimidine => 4-Amino-5-hydroxymethyl-2-methylpyrimidine diphosphate. Reaction R04509. No gene is listed for this step.
Step 5: 4-Amino-5-hydroxymethyl-2-methylpyrimidine diphosphate + 2-(2-Carboxy-4-methylthiazol-5-yl)ethyl phosphate => Thiamin monophosphate. 4-Amino-5-hydroxymethyl-2-methylpyrimidine diphosphate + 2-(2-Carboxy-4-methylthiazol-5-yl)ethyl phosphate <=> Thiamin monophosphate + Diphosphate + CO2 (R10712, EC 2.5.1.3). Catalysed by thiamine-phosphate pyrophosphorylase: HUE87_05725, HUE87_07040.
Step 6: Thiamin monophosphate => Thiamin diphosphate. ATP + Thiamin monophosphate <=> ADP + Thiamin diphosphate (R00617, EC 2.7.4.16). Catalysed by thiamine-monophosphate kinase: HUE87_06160.

Lipoic acid biosynthesis, plants and bacteria, octanoyl-ACP => dihydrolipoyl-E2/H (module M00881, partly present)
Step 1: Octanoyl-[acp] => [Lipoyl-carrier protein E2]-N6-octanoyl-L-lysine. Reaction R12427. No gene is listed for this step.
Step 2: [Lipoyl-carrier protein E2]-N6-octanoyl-L-lysine => Enzyme N6-(dihydrolipoyl)lysine. [Lipoyl-carrier protein E2]-N6-octanoyl-L-lysine + [Fe-S] cluster scaffold protein carrying a [4Fe-4S]2+ cluster + 2 S-Adenosyl-L-methionine + 2 Reduced [2Fe-2S] ferredoxin + 8 H+ <=> Enzyme N6-(dihydrolipoyl)lysine + [Fe-S] cluster scaffold protein + 2 Hydrogen sulfide + 4 Fe2+ + 2 L-Methionine + 2 5'-Deoxyadenosine + 2 Oxidized [2Fe-2S] ferredoxin (R12423, EC 2.8.1.8). Catalysed by lipoyl synthase: HUE87_11660.
Step 3: From the substrate of step 1: Octanoyl-[acp] => [Glycine cleavage system H]-N6-octanoyl-L-lysine. Reaction R12428. No gene is listed for this step.
Step 4: [Glycine cleavage system H]-N6-octanoyl-L-lysine => Dihydrolipoylprotein. [Glycine cleavage system H]-N6-octanoyl-L-lysine + [Fe-S] cluster scaffold protein carrying a [4Fe-4S]2+ cluster + 2 S-Adenosyl-L-methionine + 2 Reduced [2Fe-2S] ferredoxin + 8 H+ <=> Dihydrolipoylprotein + [Fe-S] cluster scaffold protein + 2 Hydrogen sulfide + 4 Fe2+ + 2 L-Methionine + 2 5'-Deoxyadenosine + 2 Oxidized [2Fe-2S] ferredoxin (R12424, EC 2.8.1.8). Catalysed by lipoyl synthase: HUE87_11660.

Further reactions
  1-Deoxy-D-xylulose 5-phosphate + Iminoglycine + Thiocarboxy-[sulfur-carrier protein] => 2-[(2R,5Z)-2-Carboxy-4-methylthiazol-5(2H)-ylidene]ethyl phosphate. 1-Deoxy-D-xylulose 5-phosphate + Iminoglycine + Thiocarboxy-[sulfur-carrier protein] <=> 2-[(2R,5Z)-2-Carboxy-4-methylthiazol-5(2H)-ylidene]ethyl phosphate + Sulfur-carrier protein + 2 H2O (R10247, EC 2.8.1.10). Catalysed by thiazole synthase: HUE87_11855.
  Demethylmenaquinol => Menaquinol. Demethylmenaquinol + S-Adenosyl-L-methionine <=> Menaquinol + S-Adenosyl-L-homocysteine (R09736, EC 2.1.1.163). Catalysed by demethylmenaquinone methyltransferase / 2-methoxy-6-polyprenyl-1,4-benzoquinol methylase: ubiE (HUE87_04130).
  4-Hydroxybenzoate + all-trans-Polyprenyl diphosphate => 4-Hydroxy-3-polyprenylbenzoate. all-trans-Polyprenyl diphosphate + 4-Hydroxybenzoate <=> 4-Hydroxy-3-polyprenylbenzoate + Diphosphate (R05000, EC 2.5.1.39). Catalysed by 4-hydroxybenzoate polyprenyltransferase: HUE87_10815.
  4-Hydroxy-3-polyprenylbenzoate => 2-Polyprenylphenol. 2-Polyprenylphenol + CO2 <=> 4-Hydroxy-3-polyprenylbenzoate (R04985, EC 4.1.1.98). Catalysed by 4-hydroxy-3-polyprenylbenzoate decarboxylase: HUE87_04995; flavin prenyltransferase: HUE87_06800.
  2-Methoxy-6-all-trans-polyprenyl-1,4-benzoquinol => 5-Methoxy-2-methyl-3-(all-trans-polyprenyl)benzene-1,4-diol. S-Adenosyl-L-methionine + 2-Methoxy-6-all-trans-polyprenyl-1,4-benzoquinol <=> S-Adenosyl-L-homocysteine + 5-Methoxy-2-methyl-3-(all-trans-polyprenyl)benzene-1,4-diol (R09737, EC 2.1.1.201). Catalysed by demethylmenaquinone methyltransferase / 2-methoxy-6-polyprenyl-1,4-benzoquinol methylase: ubiE.
  Coproporphyrin III => Fe-coproporphyrin III. Fe-coproporphyrin III + 2 H+ <=> Coproporphyrin III + Fe2+ (R11329, EC 4.99.1.9). Catalysed by protoporphyrin/coproporphyrin ferrochelatase: HUE87_05495.
  7,8-Dihydroneopterin => 6-(Hydroxymethyl)-7,8-dihydropterin. 7,8-Dihydroneopterin <=> Glycolaldehyde + 6-(Hydroxymethyl)-7,8-dihydropterin (R03504, EC 4.1.2.25). Catalysed by 7,8-dihydroneopterin aldolase/epimerase/oxygenase: HUE87_04050.
  6-(Hydroxymethyl)-7,8-dihydropterin => Dihydropteroate. 6-(Hydroxymethyl)-7,8-dihydropterin + 4-Aminobenzoate <=> Dihydropteroate + H2O (R03066, EC 2.5.1.15). Catalysed by dihydropteroate synthase: folP (HUE87_02795).
  6-Hydroxymethyl-7,8-dihydropterin diphosphate => Dihydropteroate. 6-Hydroxymethyl-7,8-dihydropterin diphosphate + 4-Aminobenzoate <=> Diphosphate + Dihydropteroate (R03067, EC 2.5.1.15). Catalysed by dihydropteroate synthase: folP.
  Dihydropteroate => Dihydrofolate. ATP + Dihydropteroate + L-Glutamate <=> ADP + Orthophosphate + Dihydrofolate (R02237, EC 6.3.2.12, 6.3.2.17). Catalysed by dihydrofolate synthase / folylpolyglutamate synthase: HUE87_09865.
  D-Glucose 1-phosphate => UDP-glucose. UTP + D-Glucose 1-phosphate <=> Diphosphate + UDP-glucose (R00289, EC 2.7.7.9). Catalysed by UTP--glucose-1-phosphate uridylyltransferase: galU (HUE87_09395).
  UDP-glucose => UDP-glucuronate. UDP-glucose + H2O + 2 NAD+ <=> UDP-glucuronate + 2 NADH + 2 H+ (R00286, EC 1.1.1.22). Catalysed by UDPglucose 6-dehydrogenase: HUE87_03020.
  O-Phospho-4-hydroxy-L-threonine => 2-Amino-3-oxo-4-phosphonooxybutyrate. O-Phospho-4-hydroxy-L-threonine + NAD+ <=> 2-Amino-3-oxo-4-phosphonooxybutyrate + NADH + H+ (R05681, EC 1.1.1.262). Catalysed by 4-hydroxythreonine-4-phosphate dehydrogenase: pdxA (HUE87_05220).
  2-Amino-3-oxo-4-phosphonooxybutyrate => 3-Amino-2-oxopropyl phosphate. 2-Amino-3-oxo-4-phosphonooxybutyrate <=> 3-Amino-2-oxopropyl phosphate + CO2 (R07406, EC 1.1.1.262). Catalysed by 4-hydroxythreonine-4-phosphate dehydrogenase: pdxA.
  3-Amino-2-oxopropyl phosphate => Pyridoxine phosphate. 3-Amino-2-oxopropyl phosphate + 1-Deoxy-D-xylulose 5-phosphate <=> Pyridoxine phosphate + Orthophosphate + 2 H2O (R05838, EC 2.6.99.2). Catalysed by pyridoxine 5-phosphate synthase: HUE87_05225.
  6-Amino-6-deoxyfutalosine => Futalosine. 6-Amino-6-deoxyfutalosine + H2O <=> Futalosine + Ammonia (R10695, EC 3.5.4.40). Catalysed by aminodeoxyfutalosine deaminase: HUE87_04155.
  8-Amino-7-(carboxyamino)nonanoate => Dethiobiotin. 8-Amino-7-(carboxyamino)nonanoate + ATP <=> Dethiobiotin + ADP + Orthophosphate (R12934, EC 6.3.3.3). Catalysed by dethiobiotin synthetase: bioD.
  Chorismate => 4-Amino-4-deoxychorismate. Chorismate + L-Glutamine <=> 4-Amino-4-deoxychorismate + L-Glutamate (R01716, EC 2.6.1.85). Catalysed by para-aminobenzoate synthetase component I: HUE87_02145.
  4-Amino-4-deoxychorismate => 4-Aminobenzoate. 4-Amino-4-deoxychorismate <=> 4-Aminobenzoate + Pyruvate (R05553, EC 4.1.3.38). Catalysed by 4-amino-4-deoxychorismate lyase: HUE87_01970.
  GTP => 7,8-Dihydroneopterin 3'-triphosphate. GTP + H2O <=> 7,8-Dihydroneopterin 3'-triphosphate + Formate (R00424, EC 3.5.4.16). Catalysed by GTP cyclohydrolase IA: folE (HUE87_12475); GTP cyclohydrolase I: HUE87_02020.
  7,8-Dihydroneopterin 3'-triphosphate => 6-Pyruvoyltetrahydropterin. 7,8-Dihydroneopterin 3'-triphosphate <=> 6-Pyruvoyltetrahydropterin + Triphosphate (R04286, EC 4.2.3.12). Catalysed by 6-pyruvoyltetrahydropterin/6-carboxytetrahydropterin synthase: HUE87_11405.
  4-Methyl-5-(2-phosphooxyethyl)thiazole + 4-Amino-5-hydroxymethyl-2-methylpyrimidine diphosphate => Thiamin monophosphate. 4-Amino-5-hydroxymethyl-2-methylpyrimidine diphosphate + 4-Methyl-5-(2-phosphooxyethyl)thiazole <=> Diphosphate + Thiamin monophosphate (R03223, EC 2.5.1.3). Catalysed by thiamine-phosphate pyrophosphorylase: HUE87_05725, HUE87_07040.
  NAD+ => NADP+. ATP + NAD+ <=> ADP + NADP+ (R00104, EC 2.7.1.23). Catalysed by NAD+ kinase: HUE87_06445.
  Tetrahydrofolate <=> THF-L-glutamate. ATP + Tetrahydrofolate + L-Glutamate <=> ADP + Orthophosphate + THF-L-glutamate (R00942, EC 6.3.2.17). Catalysed by dihydrofolate synthase / folylpolyglutamate synthase: HUE87_09865.
  UDP-glucuronate <=> UDP-D-galacturonate (R01385, EC 5.1.3.6). Catalysed by UDP-glucuronate 4-epimerase: HUE87_03060.
  Enzyme N6-(dihydrolipoyl)lysine <=> Enzyme N6-(lipoyl)lysine. Enzyme N6-(dihydrolipoyl)lysine + NAD+ <=> Enzyme N6-(lipoyl)lysine + NADH + H+ (R07618, EC 1.8.1.4). Catalysed by dihydrolipoyl dehydrogenase: HUE87_05230, lpdA (HUE87_11655).
  L-Methionine => S-Adenosyl-L-methionine. Orthophosphate + Diphosphate + S-Adenosyl-L-methionine <=> ATP + L-Methionine + H2O (R00177, EC 2.5.1.6). Catalysed by S-adenosylmethionine synthetase: HUE87_09420, HUE87_10545.
  L-Cysteine => [Enzyme]-S-sulfanylcysteine. [Enzyme]-cysteine + L-Cysteine <=> [Enzyme]-S-sulfanylcysteine + L-Alanine (R07460, EC 2.8.1.7). Catalysed by cysteine desulfurase: HUE87_07175, nifS (HUE87_12110).
  THF-polyglutamate <=> THF-polyglutamate. ATP + THF-polyglutamate(n) + L-Glutamate <=> ADP + Orthophosphate + THF-polyglutamate(n+1) (R04241, EC 6.3.2.17). Catalysed by dihydrofolate synthase / folylpolyglutamate synthase: HUE87_09865.

Other genes on the map
  folK (HUE87_04165): 2-amino-4-hydroxy-6-hydroxymethyldihydropteridine diphosphokinase [K00950; EC 2.7.6.3]

Modules complete in this genome
  Adenine ribonucleotide biosynthesis, IMP => ADP,ATP (M00049)
  Pyrimidine ribonucleotide biosynthesis, UMP => UDP/UTP,CDP/CTP (M00052)
  NAD biosynthesis, aspartate => quinolinate => NAD (M00115)
  Coenzyme A biosynthesis, pantothenate => CoA (M00120)
  Heme biosynthesis, plants and bacteria, glutamate => heme (M00121)
  Biotin biosynthesis, pimeloyl-ACP/CoA => biotin (M00123)
  Molybdenum cofactor biosynthesis, GTP => molybdenum cofactor (M00880)
  Menaquinone biosynthesis, modified futalosine pathway (M00931)
